Lysine biosynthesis - Brucella canis RM6/66
KEGG pathway bcar00300
Organism: Brucella canis RM6/66 (Prokaryotes > Bacteria > Alphaproteobacteria > Brucella)
Derived from the reference map by orthology, which does not show that the pathway is active here.
Class: Metabolism > Amino acid metabolism

[Lysine biosynthesis, succinyl-DAP pathway, aspartate => lysine (module M00016, complete in this genome)]
1) L-Aspartate => 4-Phospho-L-aspartate. ATP + L-Aspartate <=> ADP + 4-Phospho-L-aspartate (R00480, EC 2.7.2.4). Catalysed by aspartate kinase: DK60_1861.
2) 4-Phospho-L-aspartate => L-Aspartate 4-semialdehyde. L-Aspartate 4-semialdehyde + Orthophosphate + NADP+ <=> 4-Phospho-L-aspartate + NADPH + H+ (R02291, EC 1.2.1.11). Catalysed by aspartate-semialdehyde dehydrogenase: asd (DK60_2577).
3) L-Aspartate 4-semialdehyde => (2S,4S)-4-Hydroxy-2,3,4,5-tetrahydrodipicolinate. L-Aspartate 4-semialdehyde + Pyruvate <=> (2S,4S)-4-Hydroxy-2,3,4,5-tetrahydrodipicolinate + H2O (R10147, EC 4.3.3.7). Catalysed by 4-hydroxy-tetrahydrodipicolinate synthase: DK60_2133, dapA (DK60_718).
4) (2S,4S)-4-Hydroxy-2,3,4,5-tetrahydrodipicolinate => 2,3,4,5-Tetrahydrodipicolinate. 2,3,4,5-Tetrahydrodipicolinate + NAD+ + H2O <=> (2S,4S)-4-Hydroxy-2,3,4,5-tetrahydrodipicolinate + NADH + H+ (R04198, EC 1.17.1.8). Catalysed by 4-hydroxy-tetrahydrodipicolinate reductase: dapB (DK60_2734). Alternatively: 2,3,4,5-Tetrahydrodipicolinate + NADP+ + H2O <=> (2S,4S)-4-Hydroxy-2,3,4,5-tetrahydrodipicolinate + NADPH + H+ (R04199, EC 1.17.1.8). Catalysed by 4-hydroxy-tetrahydrodipicolinate reductase: dapB.
5) 2,3,4,5-Tetrahydrodipicolinate => N-Succinyl-2-L-amino-6-oxoheptanedioate. Succinyl-CoA + 2,3,4,5-Tetrahydrodipicolinate + H2O <=> CoA + N-Succinyl-2-L-amino-6-oxoheptanedioate (R04365, EC 2.3.1.117). Catalysed by 2,3,4,5-tetrahydropyridine-2,6-dicarboxylate N-succinyltransferase: dapD (DK60_2714).
6) N-Succinyl-2-L-amino-6-oxoheptanedioate <=> N-Succinyl-LL-2,6-diaminoheptanedioate. N-Succinyl-LL-2,6-diaminoheptanedioate + 2-Oxoglutarate <=> N-Succinyl-2-L-amino-6-oxoheptanedioate + L-Glutamate (R04475, EC 2.6.1.17). Catalysed by acetylornithine/N-succinyldiaminopimelate aminotransferase: argD (DK60_398).
7) N-Succinyl-LL-2,6-diaminoheptanedioate => LL-2,6-Diaminoheptanedioate. N-Succinyl-LL-2,6-diaminoheptanedioate + H2O <=> Succinate + LL-2,6-Diaminoheptanedioate (R02734, EC 3.5.1.18). Catalysed by succinyl-diaminopimelate desuccinylase: dapE (DK60_2716).
8) LL-2,6-Diaminoheptanedioate <=> meso-2,6-Diaminoheptanedioate (R02735, EC 5.1.1.7). Catalysed by diaminopimelate epimerase: dapF (DK60_1915).
9) meso-2,6-Diaminoheptanedioate => L-Lysine. meso-2,6-Diaminoheptanedioate <=> L-Lysine + CO2 (R00451, EC 4.1.1.20). Catalysed by diaminopimelate decarboxylase: lysA (DK60_1960).

[Further reactions]
meso-2,6-Diaminoheptanedioate => UDP-N-acetylmuramoyl-L-alanyl-gamma-D-glutamyl-meso-2,6-diaminopimelate. ATP + UDP-N-acetylmuramoyl-L-alanyl-D-glutamate + meso-2,6-Diaminoheptanedioate <=> ADP + Orthophosphate + UDP-N-acetylmuramoyl-L-alanyl-gamma-D-glutamyl-meso-2,6-diaminopimelate (R02788, EC 6.3.2.13). Catalysed by UDP-N-acetylmuramoyl-L-alanyl-D-glutamate--2,6-diaminopimelate ligase: murE (DK60_1466).
UDP-N-acetylmuramoyl-L-alanyl-gamma-D-glutamyl-meso-2,6-diaminopimelate => UDP-N-acetylmuramoyl-L-alanyl-D-glutamyl-6-carboxy-L-lysyl-D-alanyl-D-alanine. ATP + UDP-N-acetylmuramoyl-L-alanyl-gamma-D-glutamyl-meso-2,6-diaminopimelate + D-Alanyl-D-alanine <=> ADP + Orthophosphate + UDP-N-acetylmuramoyl-L-alanyl-D-glutamyl-6-carboxy-L-lysyl-D-alanyl-D-alanine (R04617, EC 6.3.2.10). Catalysed by UDP-N-acetylmuramoyl-tripeptide--D-alanyl-D-alanine ligase: murF (DK60_1465).
L-Homoserine <=> L-Aspartate 4-semialdehyde. L-Homoserine + NAD+ <=> L-Aspartate 4-semialdehyde + NADH + H+ (R01773, EC 1.1.1.3). Catalysed by homoserine dehydrogenase: DK60_1313.
L-Homoserine <=> L-Aspartate 4-semialdehyde. L-Homoserine + NADP+ <=> L-Aspartate 4-semialdehyde + NADPH + H+ (R01775, EC 1.1.1.3). Catalysed by homoserine dehydrogenase: DK60_1313.

[Modules complete in this genome]
Lysine biosynthesis, succinyl-DAP pathway, aspartate => lysine (M00016)
